28035.8 (emmamglass/ProbioticsAndWomensHealth): Fatty Acid Degradation
Organism: Staphylococcus lugdunensis
8 reactions and 11 genes.
The model file names no subsystems; reactions are grouped by the subsystem or pathway that their identifiers have in BiGG, VMH, KEGG or MetaCyc, so a group may be only a fragment of its pathway.
The model names genes by KEGG entries, such as std:SPPN_10495. These are probably homologs, not this organism's own genes.

1. primary_alcohol:NAD+ oxidoreductase, EC 1.1.1.1, 1.1.1.71
   1-Alcohol + NAD <-> NADH + H+ + RCHO  (cytosol)
   Genes: std:SPPN_10495 or reh:H16_B1699 or efa:EF0111 or slg:SLGD_02225

2. Aldehyde:NAD+ oxidoreductase, EC 1.2.1.3, 1.2.1.5
   H2O + NAD + RCHO <-> Fatty acid + NADH + 2 H+  (cytosol)
   Genes: slg:SLGD_00479 or slg:SLGD_00902 or slg:SLGD_01007

3. Butanoyl-CoA:oxygen 2-oxidoreductase, EC 1.3.3.6, 1.3.8.1, 1.3.99.-
   Butyryl-CoA + FAD <-> Crotonyl-CoA + FADH2  (cytosol)
   Genes: boz:DBV39_08730

4. Probable Enoyl-Coa Hydratase/Isomerase, EC 4.2.1.-, 4.2.1.17, 4.2.1.55
   H2O + Crotonyl-CoA <-> (S)-3-Hydroxybutyryl-CoA  (cytosol)
   Genes: dex:HWD60_13890

5. Lauroyl-CoA:(acceptor) 2,3-oxidoreductase, EC 1.3.3.6, 1.3.99.-, 1.3.99.13
   (2E)-Dodecenoyl-CoA + FADH2 -> Lauroyl-CoA + FAD  (cytosol)
   Genes: boz:DBV39_08730

6. Octanoyl-CoA:oxygen 2-oxidoreductase, EC 1.3.3.6, 1.3.99.-, 1.3.99.13
   (2E)-Octenoyl-CoA + FADH2 -> Octanoyl-CoA + FAD  (cytosol)
   Genes: boz:DBV39_08730

7. Decanoyl-CoA:(acceptor) 2,3-oxidoreductase, EC 1.3.3.6, 1.3.99.-, 1.3.99.13
   (2E)-Decenoyl-CoA + FADH2 -> Decanoyl-CoA + FAD  (cytosol)
   Genes: boz:DBV39_08730

8. Acetyl-Coa C-Acyltransferase, Putative / 3-Ketoacyl-Coa Thiolase, Putative, EC 2.3.1.9
   2 Acetyl-CoA <-> CoA + Acetoacetyl-CoA  (cytosol)
   Genes: slg:SLGD_01667 or slg:SLGD_00447

Genes: std:SPPN_10495, reh:H16_B1699, efa:EF0111, slg:SLGD_02225, boz:DBV39_08730, slg:SLGD_00479, slg:SLGD_00902, slg:SLGD_01007, dex:HWD60_13890, slg:SLGD_01667, slg:SLGD_00447